One subsystem of blankName (saracardoso/Metabolic_Models), a genome-scale metabolic model of Homo sapiens: 11 reactions and 8 genes.

1. MAR06393
   hydroxide + monodehydroascorbate → dehydroascorbic acid + H2O  (cytosol)
   Evidence: PMID 11160563 Closed in the default model.

2. MAR06396
   dehydroascorbic acid + H+ + NADPH → ascorbate + NADP+  (cytosol)
   Genes: GLRX2 or GLRX
   MetaNetX MNXR97152

3. MAR06394, EC 1.8.5.-
   ascorbate + lipoic acid → dehydroascorbic acid + dihydrolipoate  (cytosol)
   Evidence: PMID 11160563
   MetaNetX MNXR103756 Closed in the default model.

4. MAR08620
   dehydroascorbic acid + 2 GSH → ascorbate + GSSG  (cytosol)
   KEGG R01108; MetaNetX MNXR100442 Closed in the default model.

5. MAR08619
   ascorbate + 2 H+ + 2 O2- → dehydroascorbic acid + 2 H2O2  (cytosol)
   MetaNetX MNXR96044 Closed in the default model.

6. MAR08621
   dehydroascorbic acid + H2O → 2,3-diketo-L-gulonate  (cytosol)
   KEGG R04785; MetaNetX MNXR97151 Closed in the default model.

7. MAR08624
   2,3-diketo-L-gulonate + H2O2 → 2 H+ + oxalate + threonate  (cytosol)
   MetaNetX MNXR97691 Closed in the default model.

8. MAR08345
   D-glucurono-6,3-lactone + H2O ⇌ glucuronate + H+  (endoplasmic reticulum)
   MetaNetX MNXR105169

9. MAR08346
   H2O + L-gulono-1,4-lactone → H+ + L-gulonate  (endoplasmic reticulum)
   Genes: RGN
   Rhea 42519, 42516; KEGG R02933; MetaNetX MNXR100250 Closed in the default model.

10. MAR08348
   D-glucurono-6,3-lactone + H+ + NADPH → L-gulono-1,4-lactone + NADP+  (cytosol)
   MetaNetX MNXR100269 Closed in the default model.

11. MAR08349, EC 1.2.1.3
   D-glucurono-6,3-lactone + 2 H2O + NAD+ → D-glucarate + 3 H+ + NADH  (cytosol)
   Genes: ALDH3A2 or ALDH2 or ALDH1B1 or ALDH9A1 or ALDH7A1
   KEGG R02957; MetaNetX MNXR100148, MNXR95753

Genes: GLRX2, GLRX, RGN, ALDH3A2, ALDH2, ALDH1B1, ALDH9A1, ALDH7A1

Subsystem: Ascorbate and aldarate metabolism